EMBL GEMs Corynebacterium aurimucosum 1237 CAUR, a genome-scale metabolic model of Corynebacterium aurimucosum 1237 CAUR: subsystems with one or two reactions
The model file names no subsystems; reactions are grouped by the subsystem or pathway that their identifiers have in BiGG, VMH, KEGG or MetaCyc, so a group may be only a fragment of its pathway.

Aromatic Acid Breakdown
- H+ [periplasm] + 3 Hydroxyphenylacetic acid [periplasm] => H+ [cytosol] + 3 Hydroxyphenylacetic acid [cytosol]. HPA permease, encoded by WP_049361595.1.
- H+ + Nicotinamide adenine dinucleotide - reduced + O2 + 3 Hydroxyphenylacetic acid => H2O + Nicotinamide adenine dinucleotide + 3-4-Dihydroxyphenylacetate in the cytosol. HPA monooxygenase (EC 1.14.14.9), encoded by WP_049360889.1 and WP_049360893.1.

Urea cycle and metabolism of amino groups
- 4-Aminobutanal + H2O + Nicotinamide adenine dinucleotide phosphate => 4-Aminobutanoate + 2 H+ + Nicotinamide adenine dinucleotide phosphate - reduced in the cytosol. 4-Aminobutyraldehyde:NAD+ oxidoreductase (EC 1.2.1.3), encoded by WP_049360382.1.

Membrane Lipid Metabolism
- Acetyl-CoA + ATP + Bicarbonate => ADP + H+ + Malonyl-CoA + Phosphate in the cytosol. Acetyl-CoA carboxylase (EC 6.4.1.2), encoded by WP_049359570.1 and WP_049359961.1.
- Acyl carrier protein + Malonyl-CoA <=> Coenzyme A + Malonyl-[acyl-carrier protein] in the cytosol. Malonyl-CoA-ACP transacylase (EC 2.3.1.86), no gene assigned.

Aminosugars metabolism
- N-Acetyl-D-glucosamine 6-phosphate <=> N-Acetyl-D-glucosamine 1-phosphate in the cytosol. Phosphoacetylglucosamine mutase (EC 5.4.2.3), encoded by WP_049360562.1.

Carbohydrate Metabolism
- (S)-2-Acetolactate + H+ => CO2 + R Acetoin in the cytosol. Acetolactate decarboxylase (EC 4.1.1.5), encoded by WP_049359537.1.

Alternate Carbon, Butanediol Metabolism
- Coenzyme A + Nicotinamide adenine dinucleotide + R Acetoin => Acetaldehyde + Acetyl-CoA + H+ + Nicotinamide adenine dinucleotide - reduced in the cytosol. Acetoin dehydrogenase, no gene assigned.

Nucleotide Metabolism
- AMP + Inorganic triphosphate <=> ADP + Diphosphate in the cytosol. Adenylate kinase (Inorganic triphosphate) (EC 2.7.4.3), encoded by WP_023020592.1.

Coenzymes and prosthetic groups
- 5-amino-1-(5-phospho-D-ribosyl)imidazole + H2O => 4-Amino-5-hydroxymethyl-2-methylpyrimidine + Glycolaldehyde + 0.5 O2 + Phosphate in the cytosol. 4 amino 5 hydroxymethyl 2 methylpyrimidine synthetase, encoded by WP_049361043.1.

IMP Biosynthesis
- 5-amino-1-(5-phospho-D-ribosyl)imidazole + CO2 <=> 5-amino-1-(5-phospho-D-ribosyl)imidazole-4-carboxylate + H+ in the cytosol. Phosphoribosylaminoimidazole carboxylase (EC 4.1.1.21), encoded by (WP_049359425.1 and WP_080971192.1) or (WP_049359532.1 and WP_080971192.1).

Ubiquinone Biosynthesis
- 2-Demethylmenaquinone 8 + S-Adenosyl-L-methionine + H+ => S-Adenosyl-L-homocysteine + Menaquinol 8 in the cytosol. S-adenosylmethione:2-demthylmenaquinone methyltransferase (menaquinone 8), encoded by WP_049358690.1.

Alternate Carbon and Nitrogen source, Amines and Polyamines Metabolism
- Betaine aldehyde + H2O + Nicotinamide adenine dinucleotide phosphate => Glycine betaine + 2 H+ + Nicotinamide adenine dinucleotide phosphate - reduced in the cytosol. Betaine-aldehyde dehydrogenase (EC 1.2.1.8), encoded by WP_049358970.1.

Other Amino Acid Metabolism
- Choline + Nicotinamide adenine dinucleotide => Betaine aldehyde + H+ + Nicotinamide adenine dinucleotide - reduced in the cytosol. Choline dehydrogenase (EC 1.1.1.1), encoded by WP_049358967.1.

Pyrimidine metabolism
- CTP + H+ + H2O => Ammonium + UTP in the cytosol. DCTP deaminase (EC 3.5.4.13), encoded by WP_005329405.1.

Purine metabolism
- ATP + Deoxyguanosine => ADP + DGMP + H+ in the cytosol. Deoxyguanosine kinase (EC 2.7.1.113, 2.7.1.145, 2.7.1.74), no gene assigned.
- ATP + IDP => ADP + ITP in the cytosol. Nucleoside diphosphate kinase  ATPIDP (EC 2.7.4.6), encoded by WP_005324068.1.

Glycerolipid metabolism
- ATP + Dihydroxyacetone => ADP + Dihydroxyacetone phosphate + H+ in the cytosol. Dihydroxyacetone kinase (EC 2.7.1.29), encoded by WP_049361014.1.
- D-Glyceraldehyde + H2O + Nicotinamide adenine dinucleotide => (R)-Glycerate + 2 H+ + Nicotinamide adenine dinucleotide - reduced in the cytosol. D-Glyceraldehyde dehydrogenase (EC 1.2.1.3), encoded by WP_049360382.1.

Folate biosynthesis
- Dihydroneopterin => Glycolaldehyde + 2 Amino 4 hydroxy 6 hydroxymethyl 7 8 dihydropteridine in the cytosol. Dihydroneopterin aldolase, no gene assigned.
- Chorismate + Ammonium => 4-amino-4-deoxychorismate + H2O in the cytosol. PABB (EC 2.6.1.85), encoded by WP_049359187.1.

UTP/CTP de novo Synthesis
- (S)-Dihydroorotate + Menaquinone 6 <=> Orotate + Menaquinol 6 in the cytosol. DHORD3 (EC 1.3.3.1), encoded by WP_049360840.1.

Riboflavin metabolism
- GTP + 3 H2O => Formate + 2 H+ + Diphosphate + 2 5 Diamino 6 hydroxy 4 5 phosphoribosylamino pyrimidine in the cytosol. GTP cyclohydrolase II, encoded by WP_049360771.1.
- H+ + H2O + 2 5 Diamino 6 hydroxy 4 5 phosphoribosylamino pyrimidine => 5-Amino-6-(5'-phosphoribosylamino)uracil + Ammonium in the cytosol. Diaminohydroxyphosphoribosylaminopyrimidine deaminase, encoded by WP_049360768.1.

Fatty Acid Degradation
- ATP + Coenzyme A + Tetradecanoate (n-C14:0) => AMP + Diphosphate + Tetradecanoyl-CoA (n-C14:0CoA) in the cytosol. Fatty acid  CoA ligase  tetradecanoate, encoded by WP_049358754.1 or WP_049358756.1 or WP_049358794.1.

Energy Metabolism
- Flavin adenine dinucleotide reduced + Menaquinone 8 => Flavin adenine dinucleotide oxidized + Menaquinol 8 in the cytosol. Menaquinone:FAD oxidoreductase, encoded by WP_049360455.1 and WP_049361366.1 and WP_049361367.1.
- Flavin adenine dinucleotide reduced + 2 Nicotinamide adenine dinucleotide + Ferredoxin (reduced form 4:2) <=> Flavin adenine dinucleotide oxidized + 2 Nicotinamide adenine dinucleotide - reduced + Ferredoxin (oxidized form 4:2) in the cytosol. NAD:FAD oxidoreductase, encoded by WP_049361366.1 and WP_049361367.1.

Fatty acid synthesis
- Dodecanoyl-ACP (n-C12:0ACP) + 3 H+ + Malonyl-[acyl-carrier protein] + 2 Nicotinamide adenine dinucleotide phosphate - reduced => Acyl carrier protein + CO2 + H2O + Myristoyl-ACP (n-C14:0ACP) + 2 Nicotinamide adenine dinucleotide phosphate in the cytosol. Fatty acid biosynthesis (n-C14:0), no gene assigned.

Carbohydrates and related molecules
- H2O + Formamide => Formate + Ammonium in the cytosol. FORAMD (EC 3.5.1.49), encoded by WP_049359471.1 or WP_049361570.1.
- ATP + D Gluconate => 6-Phospho-D-gluconate + ADP + H+ in the cytosol. Gluconokinase (EC 2.7.1.12), no gene assigned.

Central Metabolism
- Menaquinone 8 [cytosol] + Succinate [cytosol] + 2 H+ [periplasm] => Fumarate [cytosol] + 2 H+ [cytosol] + Menaquinol 8 [cytosol]. Fumarate reductase / succinate dehydrogenase (irreversible) (periplasmic, membrane potential dissipating), encoded by WP_005327185.1 and WP_023020450.1 and WP_049358776.1.

One carbon pool by folate
- 5,6,7,8-Tetrahydrofolate + S Aminomethyldihydrolipoylprotein => 5,10-Methylenetetrahydrofolate + Ammonium + Dihydrolipolprotein in the cytosol. Glycine cleavage complex (EC 2.1.2.10), encoded by WP_049361293.1.

Glutamate metabolism
- L-Glutamine + H2O => L-Glutamate + Ammonium in the cytosol. Glutaminase (EC 6.3.5.5), encoded by WP_049359187.1 or WP_049361009.1.
- L-Glutamate + H2O + Nicotinamide adenine dinucleotide phosphate <=> 2-Oxoglutarate + H+ + Nicotinamide adenine dinucleotide phosphate - reduced + Ammonium in the cytosol. Glutamate dehydrogenase (NADP) (EC 1.4.1.4), encoded by WP_049361125.1.

Glyoxylate and dicarboxylate metabolism
- Glyoxylate + H2O + Nicotinamide adenine dinucleotide => 2 H+ + Nicotinamide adenine dinucleotide - reduced + Oxalate in the cytosol. Glyoxylate oxidase, encoded by WP_049360382.1.
- Glyoxylate + L-Serine <=> Glycine + Hydroxypyruvate in the cytosol. Serine-glyoxilate aminotransferase (EC 2.6.1.45), no gene assigned.

Calvin cycle/Pentose phosphate pathway
- (R)-S-Lactoylglutathione <=> Reduced glutathione + Methylglyoxal in the cytosol. Glyoxalase I; Ni-dependent (EC 4.4.1.5), no gene assigned.

Butanoate metabolism
- CO2 + H2O <=> H+ + Bicarbonate in the cytosol. HCO3 equilibration reaction (EC 4.2.1.1), encoded by WP_049360164.1 (can also be spontaneous).

Tyrosine metabolism
- 2-Hydroxyhepta-2-4-dienedioate <=> 2-Oxohept-3-ene-1,7-dioate in the cytosol. 2-hydroxyhepta-2,4-diene-1,7-dioate isomerase, encoded by WP_049361518.1.

Glycine, serine, alanine, and threonine metabolism
- L-Homoserine + Nicotinamide adenine dinucleotide <=> L-Aspartate 4-semialdehyde + H+ + Nicotinamide adenine dinucleotide - reduced in the cytosol. HSDx (EC 1.1.1.3), encoded by WP_049361402.1.

Channel-type facilitator
- Potassium [cytosol] + H+ [extracellular space] => H+ [cytosol] + Potassium [extracellular space]. Potassium transport out via proton antiport, encoded by WP_049360293.1 or WP_049360296.1 or WP_049360299.1.

Fructose and mannose metabolism
- GTP + H+ + D-Mannose 1-phosphate => GDP-D-mannose + Diphosphate in the cytosol. Mannose 1 phosphate guanylyltransferase (EC 2.7.7.13), encoded by WP_049359428.1.

Inositol phosphate metabolism
- D-Glucose 6-phosphate => 1D-myo-Inositol 1-phosphate in the cytosol. Myo Inositol 1 phosphate synthase (EC 5.5.1.4), encoded by WP_049359193.1.

1 2 Propanediol Catabolism
- Coenzyme A + Nicotinamide adenine dinucleotide + Propanal <=> H+ + Nicotinamide adenine dinucleotide - reduced + Propanoyl-CoA in the cytosol. Methylmalonate-semialdehyde dehydrogenase (propanol) (EC 1.2.1.87), no gene assigned.

Nicotinate and nicotinamide metabolism
- H+ + Nicotinate + 5-Phospho-alpha-D-ribose 1-diphosphate => Nicotinate D-ribonucleotide + Diphosphate in the cytosol. NAPRTase (EC 2.4.2.11), encoded by WP_049361007.1.

NAD Metabolism
- H2O + NMN => Phosphate + N Ribosylnicotinamide C11H15N2O5 in the cytosol. Nicotinamide ribonucleotide phosphohydrolase (EC 3.1.3.5), no gene assigned.
- Phosphate + N Ribosylnicotinamide C11H15N2O5 <=> H+ + Nicotinamide + Alpha-D-Ribose 1-phosphate in the cytosol. Purine nucleoside phosphorylase (EC 2.4.2.1), no gene assigned.

Biomass and maintenance functions
- ATP + H2O => ADP + H+ + Phosphate in the cytosol. Nucleoside-triphosphatase (ATP) (EC 3.6.4.9), encoded by WP_049359373.1 or WP_049360389.1 or WP_049360858.1.
- ATP + H2O => ADP + H+ + Phosphate in the cytosol. ATP maintenance requirement (EC 3.6.1.15, 3.6.1.3, 3.6.1.5), spontaneous (no gene).

Nitrite metabolism
- Nitrate + Reduced thioredoxin => H2O + Nitrite + Oxidized thioredoxin in the cytosol. NTRARz, encoded by WP_023021385.1.

ORN transport
- ATP [cytosol] + H2O [cytosol] + Ornithine [extracellular space] => ADP [cytosol] + H+ [cytosol] + Ornithine [cytosol] + Phosphate [cytosol]. Ornithine transport via ABC system (EC 3.6.3.21), no gene assigned.

Amino acids and related molecules
- N2-Acetyl-L-ornithine + L-Glutamate <=> N-Acetyl-L-glutamate + L Ornithine in the cytosol. Ornithine transacetylase (EC 2.3.1.35), no gene assigned.

Gluconeogenesis
- H+ + Pyruvate + Lipoamide => CO2 + S-Acetyldihydrolipoamide in the cytosol. Pyruvate dehydrogenase (lipoamide) (EC 1.2.4.1), encoded by WP_005327177.1.
- Coenzyme A + S-Acetyldihydrolipoamide <=> Acetyl-CoA + Dihydrolipoamide in the cytosol. Pyruvate dehydrogenase (dihydrolipoamide) reversible (EC 2.3.1.12), no gene assigned.

Respiration
- ATP + Diphosphate => ADP + Inorganic triphosphate in the cytosol. Polyphosphate kinase, encoded by WP_049360737.1.
- ATP + Phosphate => ADP + Diphosphate in the cytosol. Polyphosphate kinase, encoded by WP_049360737.1.

CoA Biosynthesis
- D-4'-Phosphopantothenate + ATP + L-Cysteine => N-((R)-4-Phosphopantothenoyl)-L-cysteine + AMP + H+ + Diphosphate in the cytosol. 4'-Phosphopantothenate:L-cysteine ligase (EC 6.3.2.5), encoded by WP_049360754.1.

Raffinose Metabolism
- H2O + Raffinose => D-Fructose + Melibiose in the cytosol. Raffinose hydrolyzing enzyme (EC 3.2.1.26), encoded by WP_049361447.1.

Nucleotides
- ATP + H+ + Sulfate => Adenosine 5'-phosphosulfate + Diphosphate in the cytosol. Sulfate adenylyltransferase (EC 2.7.7.4), encoded by WP_049360402.1 and WP_049360404.1.

Cofactor Metabolism
- Isochorismate + Succinic semialdehyde => 2-Succinyl-6-hydroxy-2,4-cyclohexadiene-1-carboxylate + Pyruvate in the cytosol. SHCHCS, encoded by WP_049358878.1.
- Fe2+ + Sirohydrochlorin 2 => 2 H+ + Siroheme in the cytosol. SHCHF2, encoded by WP_053083872.1.

Oxidoreduction of electron transfer metabolites
- H+ + Nicotinamide adenine dinucleotide phosphate - reduced + Succinyl-CoA <=> Coenzyme A + Nicotinamide adenine dinucleotide phosphate + Succinic semialdehyde in the cytosol. Succinyl-coA reductase (NADPH) (EC 1.2.1.76), encoded by WP_049359235.1.

FUM transport
- Succinate [cytosol] + Fumarate [extracellular space] <=> Fumarate [cytosol] + Succinate [extracellular space]. Succinate:fumarate antiporter, encoded by WP_049360916.1.

Lipopolysaccharide biosynthesis
- DTDP-L-rhamnose + Nicotinamide adenine dinucleotide phosphate <=> DTDP-4-dehydro-6-deoxy-L-mannose + H+ + Nicotinamide adenine dinucleotide phosphate - reduced in the cytosol. DTDP-4-dehydrorhamnose reductase (EC 1.1.1.133), encoded by WP_049358787.1.

Cofactor and Prosthetic Group Metabolism
- Hydrogen peroxide + Reduced thioredoxin => 2 H2O + Oxidized thioredoxin in the cytosol. Hydrogen peroxide reductase (thioredoxin) (EC 1.11.1.16), encoded by WP_049359078.1 and WP_049360998.1.

Nucleotide interconversion
- DUMP + Reduced FMN + 5,10-Methylenetetrahydrofolate => DTMP + FMN + 5,6,7,8-Tetrahydrofolate in the cytosol. TMDSf (EC 2.1.1.45), no gene assigned.

Thiamine metabolism
- H2O + Thiamin => 4-Amino-5-hydroxymethyl-2-methylpyrimidine + 4-Methyl-5-(2-hydroxyethyl)-thiazole + H+ in the cytosol. Thiaminase (EC 3.5.99.2), no gene assigned.

Tryptophan metabolism
- 2-Oxoglutarate + L-Tryptophan <=> L-Glutamate + Indolepyruvate in the cytosol. Tryptophan transaminase (EC 2.6.1.27), encoded by WP_049361597.1.

Aminosugar metabolism
- H2O + UDP-N-acetyl-D-glucosamine => N-Acetyl-D-mannosamine + H+ + UDP in the cytosol. UDP-N-acetyl-D-glucosamine 2-epimerase (Hydrolysis) (EC 5.1.3.7), encoded by WP_049361551.1.